Bordetella_SEED_model (cristalzucsd/Achromobacter_xylosoxidans): Benzoate degradation
Organism: Achromobacter
4 reactions and 7 genes.
The model file names no subsystems; reactions are grouped by the subsystem or pathway that their identifiers have in BiGG, VMH, KEGG or MetaCyc, so a group may be only a fragment of its pathway.

reaction | equation | compartment | EC | gene rule | PMID
rxn01452_c0: (S)-3-Hydroxybutanoyl-CoA:NADP+ oxidoreductase | NADP + (S)-3-Hydroxybutyryl-CoA <=> NADPH + H+ + Acetoacetyl-CoA | cytosol_0 | 1.1.1.157 | (fig|222.273.peg.4284 or fig|222.273.peg.5600) or (fig|222.273.peg.4284 or fig|222.273.peg.5600) | -
rxn03871_c0: rxn03871 | H2O + 2-Oxocyclohexane-1-carbonyl-CoA <=> 2 H+ + Pimeloyl-CoA | cytosol_0 | 3.1.2.- | fig|222.273.peg.248 or fig|222.273.peg.249 | -
rxn02369_c0: 2-Carboxy-2,5-dihydro-5-oxofuran-2-acetate lyase (decyclizing) | 4-Carboxymuconolactone <=> H+ + 3-Carboxy-cis,cis-muconate | cytosol_0 | 5.5.1.2 | fig|222.273.peg.4264 | -
rxn02144_c0: 4-Carboxymethylbut-3-en-4-olide enol-lactonohydrolase | H2O + 3-oxoadipate-enol-lactone => H+ + 3-Oxoadipate | cytosol_0 | 3.1.1.24 | fig|222.273.peg.414 or fig|222.273.peg.5608 | -